One subsystem of iMM904 (bheavner/yeast_models), a genome-scale metabolic model of Saccharomyces cerevisiae S288C: 27 reactions and 18 genes.

- 3 Carboxy 2 hydroxy 4 methylpentanoate + S Adenosyl L methionine → 3 isopropylmalate methyl ester + S Adenosyl L homocysteine in the cytosol. 3 Isopropylmalate 3 methyltransferase (EC 2.1.1.145), encoded by TMT1.
- 3 Methyl 2 oxobutanoate + H → 2 methylpropanal + CO2 in the cytosol. 3 Methyl 2 oxobutanoate decarboxylase (EC 4.1.1.72), encoded by PDC5 or PDC1 or (PDC6 and PDC6).
- 2 methylpropanal + H + Nicotinamide adenine dinucleotide reduced → isobutyl alcohol + NAD+ in the cytosol. aldehyde dehydrogenase isobutyl alcohol NAD (EC 1.1.1.1), encoded by ADH4 or ADH5 or SFA1 or ADH1 or ADH2.
- Acetyl CoA + isobutyl alcohol → CoA + isobutyl acetate in the cytosol. Alcohol Acetyltransferase isobutyl alcohol (EC 2.3.1.84), encoded by ATF1 or ATF2.
- H2O + isobutyl acetate → Acetate + H + isobutyl alcohol in the cytosol. Isobutyl acetate hydrolyzing esterase (EC 3.1), encoded by IAH1.
- 2 methylpropanal + H + Nicotinamide adenine dinucleotide phosphate reduced → isobutyl alcohol + NADP+ in the cytosol. aldehyde dehydrogenase isobutyl alcohol NADP (EC 1.1.1, 1.1.1.1, 1.1.1.21), encoded by CSG2 or ADH6.
- S 3 Methyl 2 oxopentanoate + H → 2 methylbutyraldehyde + CO2 in the cytosol. 3 Methyl 2 oxopentanoate decarboxylase (EC 4.1.1.72), encoded by PDC1 or THI3 or PDC5 or PDC6 or ARO10.
- 2 methylbutyraldehyde + H + Nicotinamide adenine dinucleotide reduced → 2 methyl 1 butanol + NAD+ in the cytosol. aldehyde dehydrogenase 2 methylbutanol NAD (EC 1.1.1.1, 1.1.1.2), encoded by ADH5 or ADH2 or SFA1 or ADH4 or ADH1.
- 2 methyl 1 butanol + Acetyl CoA → 2 methylbutyl acetate + CoA in the cytosol. Alcohol Acetyltransferase 2 methylbutanol (EC 2.3.1.84), encoded by ATF1 or ATF2.
- 2 methylbutyraldehyde + H + Nicotinamide adenine dinucleotide phosphate reduced → 2 methyl 1 butanol + NADP+ in the cytosol. aldehyde dehydrogenase 2 methylbutanol NADP (EC 1.1.1.2, 1.1.1.21), encoded by YPR1 or ADH6 or CSG2.
- 4 Methyl 2 oxopentanoate + H → 3 Methylbutanal + CO2 in the cytosol. 4 Methyl 2 oxopentanoate decarboxylase (EC 4.1.1.1), encoded by THI3 or ARO10.
- 3 Methylbutanal + H + Nicotinamide adenine dinucleotide reduced → Isoamyl alcohol + NAD+ in the cytosol. aldehyde dehydrogenase isoamyl alcohol NAD (EC 1.1.1.1, 1.1.1.265), encoded by SFA1 or ADH4 or ADH2 or ADH1 or ADH5.
- Acetyl CoA + Isoamyl alcohol → CoA + isoamyl acetate in the cytosol. Alcohol Acetyltransferase isoamyl alcohol (EC 2.3.1.84), encoded by ATF1 or ATF2.
- H2O + isoamyl acetate → Acetate + H + Isoamyl alcohol in the cytosol. Isoamyl acetate hydrolyzing esterase (EC 3.1), encoded by IAH1.
- 3 Methylbutanal + H + Nicotinamide adenine dinucleotide phosphate reduced → Isoamyl alcohol + NADP+ in the cytosol. aldehyde dehydrogenase isoamyl alcohol NADP (EC 1.1.1.265), encoded by ADH6 or CSG2.
- 2 methylbutyraldehyde + H + Nicotinamide adenine dinucleotide reduced → 2 methyl 1 butanol + NAD+ in the mitochondria. aldehyde dehydrogenase 2 methylbutanol NAD mitochondrial (EC 1.1.1.1, 1.1.1.2), encoded by ADH3.
- 2 methylpropanal + H + Nicotinamide adenine dinucleotide reduced → isobutyl alcohol + NAD+ in the mitochondria. aldehyde dehydrogenase isobutyl alcohol NAD mitochondrial (EC 1.1.1.1), encoded by ADH3.
- 3 Methylbutanal + H + Nicotinamide adenine dinucleotide reduced → Isoamyl alcohol + NAD+ in the mitochondria. aldehyde dehydrogenase isoamyl alcohol NAD mitochondrial (EC 1.1.1.1, 1.1.1.265), encoded by ADH3.
- H + Nicotinamide adenine dinucleotide reduced + Phenylacetaldehyde → 2 phenylethanol + NAD+ in the mitochondria. aldehyde dehydrogenase 2 phenylethanol NAD mitochondrial (EC 1.1.1.1, 1.1.1.90), encoded by ADH3.
- H + Indole 3 acetaldehyde + Nicotinamide adenine dinucleotide reduced → Indole 3 ethanol + NAD+ in the cytosol. aldehyde dehydrogenase tryptophol NAD (EC 1.1.1.190), encoded by ADH4 or SFA1 or ADH2 or ADH5 or ADH1.
- H + Indole 3 acetaldehyde + Nicotinamide adenine dinucleotide reduced → Indole 3 ethanol + NAD+ in the mitochondria. aldehyde dehydrogenase tryptophol NAD mitochondrial (EC 1.1.1.190), encoded by ADH3.
- H + Phenylpyruvate → CO2 + Phenylacetaldehyde in the cytosol. Phenylpyruvate decarboxylase (EC 4.1.1.-, 4.1.1.43), encoded by PDC1 or PDC5 or PDC6 or ARO10.
- H + Nicotinamide adenine dinucleotide reduced + Phenylacetaldehyde → 2 phenylethanol + NAD+ in the cytosol. aldehyde dehydrogenase 2 phenylethanol NAD (EC 1.1.1.1, 1.1.1.90), encoded by ADH4 or ADH2 or SFA1 or ADH1 or ADH5.
- 2 phenylethanol + Acetyl CoA → CoA + Phenethyl acetate in the cytosol. Alcohol Acetyltransferase Phenylethanol alcohol (EC 2.3.1.84), encoded by ATF1 or ATF2.
- H + Nicotinamide adenine dinucleotide phosphate reduced + Phenylacetaldehyde → 2 phenylethanol + NADP+ in the cytosol. aldehyde dehydrogenase 2 phenylethanol NADP (EC 1.1.1, 1.1.1.21), encoded by ADH6 or CSG2.
- Acetic ester + H2O → Acetate + Ethanol + H in the cytosol. Ethyl acetate hydrolyzing esterase, encoded by IAH1.
- Acetyl CoA + Ethanol → Acetic ester + CoA in the cytosol. Alcohol Acetyltransferase ethanol (EC 2.3.1.84), encoded by ATF1 or ATF2.

Genes: TMT1, PDC5, PDC1, PDC6, THI3, ARO10, IAH1, ADH5, ADH2, SFA1, ADH4, ADH1, ADH3, YPR1, ADH6, CSG2, ATF1, ATF2

Subsystem: Complex Alcohol Metabolism